A KEGG organism pathway
Organism: Agrococcus sp. SL85 (Prokaryotes > Bacteria > Actinomycetota > Agrococcus)
The steps and any description are KEGG's general ones. This genome's genes are matched to them by orthology.
Only part of this genome's gene assignments is listed here.

Reactions:
* dTDP-glucose => dTDP-4-oxo-6-deoxy-D-glucose. dTDP-glucose <=> dTDP-4-oxo-6-deoxy-D-glucose + H2O (R06513, EC 4.2.1.46). Catalysed by dTDP-glucose 4,6-dehydratase: rfbB (OVA14_07680).

This pathway is O-Antigen nucleotide sugar biosynthesis - Agrococcus sp. SL85.
KEGG pathway agrs00541
Class: Metabolism > Glycan biosynthesis and metabolism
